Sulfur cycle - Trichosurus vulpecula (common brushtail)
KEGG pathway tvp01320
Organism: Trichosurus vulpecula (common brushtail) (Eukaryotes > Animals > Mammals > other Metatheria)
Derived from the reference map by orthology, which does not show that the pathway is active here.
Class: Pathway map

## Reactions
Sulfate => Adenylyl sulfate. ATP + Sulfate <=> Diphosphate + Adenylyl sulfate (R00529, EC 2.7.7.4). Catalysed by 3'-phosphoadenosine 5'-phosphosulfate synthase: PAPSS2 (118829213), PAPSS1 (118854491).
Adenylyl sulfate => 3'-Phosphoadenylyl sulfate. ATP + Adenylyl sulfate <=> ADP + 3'-Phosphoadenylyl sulfate (R00509, EC 2.7.1.25). Catalysed by 3'-phosphoadenosine 5'-phosphosulfate synthase: PAPSS2, PAPSS1.
